Mannan Metabolism in an organism or community that the file does not name
Subsystem of SRR9206217.asm1 (Gibbons-Lab/2021_microbiome_course_data), a genome-scale metabolic model of an organism or community that the file does not name. It holds 3 reactions and 1 gene.
The model file names no subsystems; reactions are grouped by the subsystem or pathway that their identifiers have in BiGG, VMH, KEGG or MetaCyc, so a group may be only a fragment of its pathway.

1. Mannase (MANA3)
   H2O + Mannotetraose => D-Mannose + Mannotriose (beta-1,4)  (cytosol)
   Genes: k141_89_221

2. Mannase (MANA2)
   H2O + Mannotriose (beta-1,4) => D-Mannose + Mannobiose (beta-1,4)  (cytosol)
   Genes: k141_89_221

3. Mannase (MANA1)
   H2O + Mannobiose (beta-1,4) => 2 D-Mannose  (cytosol)
   Genes: k141_89_221